Pathway: Alanine, aspartate and glutamate metabolism - Chryseobacterium sp. POL2
KEGG pathway chrp00250
Organism: Chryseobacterium sp. POL2 (Prokaryotes > Bacteria > Bacteroidota > Chryseobacterium)
Genes are placed on KEGG's reference pathway by orthology. The organism may not use every step.
Only part of this genome's gene assignments is listed here.
Class: Metabolism > Amino acid metabolism

## Reactions
* L-Glutamate <=> Ammonia + 2-Oxoglutarate. L-Glutamate + NADP+ + H2O <=> 2-Oxoglutarate + Ammonia + NADPH + H+ (R00248, EC 1.4.1.4). Catalysed by glutamate dehydrogenase (NADP+): gdhA (G6R40_10765).
* L-Glutamine => Ammonia + L-Glutamate. L-Glutamine + H2O <=> L-Glutamate + Ammonia (R00256, EC 6.3.5.5). Catalysed by carbamoyl-phosphate synthase large subunit: carB (G6R40_05000); carbamoyl-phosphate synthase small subunit: carA (G6R40_05010).
* L-Glutamine => Carbamoyl phosphate. 2 ATP + L-Glutamine + HCO3- + H2O <=> 2 ADP + Orthophosphate + L-Glutamate + Carbamoyl phosphate (R00575, EC 6.3.5.5). Catalysed by carbamoyl-phosphate synthase large subunit: carB; carbamoyl-phosphate synthase small subunit: carA.
* 2-Oxoglutaramate => 2-Oxoglutarate. 2-Oxoglutaramate + H2O <=> 2-Oxoglutarate + Ammonia (R00269, EC 3.5.1.3). Catalysed by omega-amidase: G6R40_10505.
* L-Glutamine => D-Glucosamine 6-phosphate. L-Glutamine + D-Fructose 6-phosphate <=> L-Glutamate + D-Glucosamine 6-phosphate (R00768, EC 2.6.1.16). Catalysed by glutamine---fructose-6-phosphate transaminase (isomerizing): glmS (G6R40_07170).
* (S)-1-Pyrroline-5-carboxylate <=> L-Glutamate. (S)-1-Pyrroline-5-carboxylate + NAD+ + 2 H2O <=> L-Glutamate + NADH + H+ (R00707, EC 1.2.1.88). Catalysed by 1-pyrroline-5-carboxylate dehydrogenase: pruA (G6R40_04605).
* (S)-1-Pyrroline-5-carboxylate <=> L-Glutamate. (S)-1-Pyrroline-5-carboxylate + NADP+ + 2 H2O <=> L-Glutamate + NADPH + H+ (R00708, EC 1.2.1.88). Catalysed by 1-pyrroline-5-carboxylate dehydrogenase: pruA.
* 2-Oxosuccinamate => Oxaloacetate. 2-Oxosuccinamate + H2O <=> Oxaloacetate + Ammonia (R00348, EC 3.5.1.3). Catalysed by omega-amidase: G6R40_10505.
* L-Aspartate => Oxaloacetate. L-Aspartate + H2O + Oxygen <=> Oxaloacetate + Ammonia + Hydrogen peroxide (R00357, EC 1.4.3.16). Catalysed by L-aspartate oxidase: nadB (G6R40_10620).
* L-Asparagine => L-Aspartate. L-Asparagine + H2O <=> L-Aspartate + Ammonia (R00485, EC 3.5.1.1). Catalysed by L-asparaginase / beta-aspartyl-peptidase: G6R40_05860, G6R40_13530.
* L-Aspartate => Fumarate. L-Aspartate <=> Fumarate + Ammonia (R00490, EC 4.3.1.1). Catalysed by aspartate ammonia-lyase: aspA (G6R40_14330).
* L-Aspartate <=> L-Asparagine. ATP + L-Aspartate + L-Glutamine + H2O <=> AMP + Diphosphate + L-Asparagine + L-Glutamate (R00578, EC 6.3.5.4). Catalysed by asparagine synthase (glutamine-hydrolysing): asnB (G6R40_13190).
* N6-(1,2-Dicarboxyethyl)-AMP => Fumarate. N6-(1,2-Dicarboxyethyl)-AMP <=> Fumarate + AMP (R01083, EC 4.3.2.2). Catalysed by adenylosuccinate lyase: G6R40_14155.
* N-(L-Arginino)succinate => Fumarate. N-(L-Arginino)succinate <=> Fumarate + L-Arginine (R01086, EC 4.3.2.1). Catalysed by argininosuccinate lyase: argH (G6R40_05025).
